Porphyrin metabolism - Polynucleobacter sp. HIN6
KEGG pathway polh00860
Organism: Polynucleobacter sp. HIN6 (Prokaryotes > Bacteria > Betaproteobacteria > Polynucleobacter)
Projected from a reference pathway through KEGG orthologs, so not all of it need apply to this organism.
Only part of this genome's gene assignments is listed here.
Class: Metabolism > Metabolism of cofactors and vitamins

Porphyrins are a group of chemical compounds with the backbone ring structure consisting of four linked pyrrole units. Metal complexes of porphyrins, as well as those of corrinoids with the one-carbon shorter ring structure, play important biological roles. They include iron-containing heme, magnesium-containing chlorophyll, nickel-containing coenzyme F430 and cobalt-containing cobamide (such as vitamin B12 coenzyme) as shown in this map.

## Reactions
  L-Glutamate => L-Glutamyl-tRNA(Glu). tRNA(Glu) + L-Glutamate + ATP <=> L-Glutamyl-tRNA(Glu) + Diphosphate + AMP (R05578, EC 6.1.1.17). Catalysed by glutamyl-tRNA synthetase: gltX (PHIN6_08860).
  L-Glutamyl-tRNA(Glu) => (S)-4-Amino-5-oxopentanoate. L-Glutamyl-tRNA(Glu) + NADPH + H+ <=> (S)-4-Amino-5-oxopentanoate + tRNA(Glu) + NADP+ (R04109, EC 1.2.1.70). Catalysed by glutamyl-tRNA reductase: hemA (PHIN6_01220).
  Protochlorophyllide => Chlorophyllide. Chlorophyllide + Oxidized ferredoxin + 2 ADP + 2 Orthophosphate <=> Protochlorophyllide + Reduced ferredoxin + 2 ATP + 2 H2O (R06282, EC 1.3.7.7). Catalysed by light-independent protochlorophyllide reductase subunit L: bchL (PHIN6_12920).
